blankName (saezlab/metabo-usecases): Beta oxidation of odd-chain fatty acids (mitochondrial)
Organism: an organism or community that the file does not name
38 reactions and 12 genes.

- FAD + heneicosanoyl-CoA → (2E)-heneicosenoyl-CoA + FADH2 in the mitochondria. MAR03170 (EC 1.3.8.7, 1.3.8.8, 1.3.8.9, 1.3.99.-), encoded by Acad9 or Acadl or Acadm or Acadvl.
- (2E)-heneicosenoyl-CoA + H2O → 3-hydroxyheneicosanoyl-CoA in the mitochondria. MAR03171 (EC 4.2.1.17), encoded by Echs1 and Ehhadh and Hadha.
- 3-hydroxyheneicosanoyl-CoA + NAD+ → 3-oxoheneicosanoyl-CoA + H+ + NADH in the mitochondria. MAR03172 (EC 1.1.1.35, 1.1.1.211), encoded by Hadh and Hadha and Hsd17b10.
- 3-oxoheneicosanoyl-CoA + CoA → acetyl-CoA + nonadecanoyl-CoA in the mitochondria. MAR03173 (EC 2.3.1.16, 1.1.1.211), encoded by Acaa2 and Hadha and Hadhb.
- FAD + nonadecanoyl-CoA → (2E)-nonadecenoyl-CoA + FADH2 in the mitochondria. MAR03174 (EC 1.3.8.7, 1.3.8.8, 1.3.8.9, 1.3.99.-), encoded by Acad9 or Acadl or Acadm or Acadvl.
- (2E)-nonadecenoyl-CoA + H2O → 3-hydroxynonadecanoyl-CoA in the mitochondria. MAR03175 (EC 4.2.1.17), encoded by Echs1 and Ehhadh and Hadha.
- 3-hydroxynonadecanoyl-CoA + NAD+ → 3-oxononadecanoyl-CoA + H+ + NADH in the mitochondria. MAR03176 (EC 1.1.1.35, 1.1.1.211), encoded by Hadh and Hadha and Hsd17b10.
- 3-oxononadecanoyl-CoA + CoA → acetyl-CoA + heptadecanoyl-CoA in the mitochondria. MAR03177 (EC 2.3.1.16, 1.1.1.211), encoded by Acaa2 and Hadha and Hadhb.
- FAD + heptadecanoyl-CoA → (2E)-heptadecenoyl-CoA + FADH2 in the mitochondria. MAR03178 (EC 1.3.8.7, 1.3.8.8, 1.3.8.9, 1.3.99.-), encoded by Acad9 or Acadl or Acadm or Acadvl.
- (2E)-heptadecenoyl-CoA + H2O → 3-hydroxyheptadecanoyl-CoA in the mitochondria. MAR03179 (EC 4.2.1.17), encoded by Echs1 and Ehhadh and Hadha.
- 3-hydroxyheptadecanoyl-CoA + NAD+ → 3-oxoheptadecanoyl-CoA + H+ + NADH in the mitochondria. MAR03180 (EC 1.1.1.35, 1.1.1.211), encoded by Hadh and Hadha and Hsd17b10.
- 3-oxoheptadecanoyl-CoA + CoA → acetyl-CoA + pentadecanoyl-CoA in the mitochondria. MAR03181 (EC 2.3.1.16, 1.1.1.211), encoded by Acaa2 and Hadha and Hadhb.
- FAD + pentadecanoyl-CoA → (2E)-pentadecenoyl-CoA + FADH2 in the mitochondria. MAR03182 (EC 1.3.8.7, 1.3.8.8, 1.3.8.9, 1.3.99.-), encoded by Acad9 or Acadl or Acadm or Acadvl.
- (2E)-pentadecenoyl-CoA + H2O → 3-hydroxypentadecanoyl-CoA in the mitochondria. MAR03183 (EC 4.2.1.17), encoded by Echs1 and Ehhadh and Hadha.
- 3-hydroxypentadecanoyl-CoA + NAD+ → 3-oxopentadecanoyl-CoA + H+ + NADH in the mitochondria. MAR03184 (EC 1.1.1.35, 1.1.1.211), encoded by Hadh and Hadha and Hsd17b10.
- 3-oxopentadecanoyl-CoA + CoA → acetyl-CoA + tridecanoyl-CoA in the mitochondria. MAR03185 (EC 2.3.1.16, 1.1.1.211), encoded by Acaa2 and Hadha and Hadhb.
- FAD + tridecanoyl-CoA → (2E)-tridecenoyl-CoA + FADH2 in the mitochondria. MAR03186 (EC 1.3.8.7, 1.3.8.8, 1.3.8.9, 1.3.99.-), encoded by Acad9 or Acadl or Acadm or Acadvl.
- (2E)-tridecenoyl-CoA + H2O → 3-hydroxytridecanoyl-CoA in the mitochondria. MAR03187 (EC 4.2.1.17), encoded by Echs1 and Ehhadh and Hadha.
- 3-hydroxytridecanoyl-CoA + NAD+ → 3-oxotridecanoyl-CoA + H+ + NADH in the mitochondria. MAR03188 (EC 1.1.1.35, 1.1.1.211), encoded by Hadh and Hadha and Hsd17b10.
- 3-oxotridecanoyl-CoA + CoA → acetyl-CoA + undecanoyl-CoA in the mitochondria. MAR03189 (EC 2.3.1.16, 1.1.1.211), encoded by Acaa2 and Hadha and Hadhb.
- FAD + undecanoyl-CoA → (2E)-undecenoyl-CoA + FADH2 in the mitochondria. MAR03190 (EC 1.3.8.7, 1.3.99.-), encoded by Acad9 or Acadm.
- (2E)-undecenoyl-CoA + H2O → 3-hydroxyundecanoyl-CoA in the mitochondria. MAR03191 (EC 4.2.1.17), encoded by Echs1 and Ehhadh and Hadha.
- 3-hydroxyundecanoyl-CoA + NAD+ → 3-oxoundecanoyl-CoA + H+ + NADH in the mitochondria. MAR03192 (EC 1.1.1.35, 1.1.1.211), encoded by Hadh and Hadha and Hsd17b10.
- 3-oxoundecanoyl-CoA + CoA → acetyl-CoA + nonanoyl-CoA in the mitochondria. MAR03193 (EC 2.3.1.16, 1.1.1.211), encoded by Acaa2 and Hadha and Hadhb.
- FAD + nonanoyl-CoA → (2E)-nonenoyl-CoA + FADH2 in the mitochondria. MAR03194 (EC 1.3.8.7, 1.3.99.-), encoded by Acad9 or Acadm.
- (2E)-nonenoyl-CoA + H2O → 3-hydroxynonanoyl-CoA in the mitochondria. MAR03195 (EC 4.2.1.17), encoded by Echs1 and Ehhadh and Hadha.
- 3-hydroxynonanoyl-CoA + NAD+ → 3-oxononanoyl-CoA + H+ + NADH in the mitochondria. MAR03196 (EC 1.1.1.35, 1.1.1.211), encoded by Hadh and Hadha and Hsd17b10.
- 3-oxononanoyl-CoA + CoA → acetyl-CoA + heptanoyl-CoA in the mitochondria. MAR03197 (EC 2.3.1.16, 1.1.1.211), encoded by Acaa2 and Hadha and Hadhb.
- FAD + heptanoyl-CoA → (2E)-heptenoyl-CoA + FADH2 in the mitochondria. MAR03198 (EC 1.3.8.7, 1.3.99.-), encoded by Acad9 or Acadm.
- (2E)-heptenoyl-CoA + H2O → 3-hydroxyheptanoyl-CoA in the mitochondria. MAR03199 (EC 4.2.1.17), encoded by Echs1 and Ehhadh and Hadha.
- 3-hydroxyheptanoyl-CoA + NAD+ → 3-oxoheptanoyl-CoA + H+ + NADH in the mitochondria. MAR03200 (EC 1.1.1.35, 1.1.1.211), encoded by Hadh and Hadha and Hsd17b10.
- 3-oxoheptanoyl-CoA + CoA → acetyl-CoA + pentanoyl-CoA in the mitochondria. MAR03201 (EC 2.3.1.16, 1.1.1.211), encoded by Acaa2 and Hadha and Hadhb.
- FAD + pentanoyl-CoA → (2E)-pentenoyl-CoA + FADH2 in the mitochondria. MAR03202 (EC 1.3.8.5), encoded by Acadsb.
- (2E)-pentenoyl-CoA + H2O → 3-hydroxypentanoyl-CoA in the mitochondria. MAR03203 (EC 4.2.1.17), encoded by Echs1 and Ehhadh and Hadha.
- 3-hydroxypentanoyl-CoA + NAD+ → 3-oxopentanoyl-CoA + H+ + NADH in the mitochondria. MAR03204 (EC 1.1.1.35, 1.1.1.211), encoded by Hadh and Hadha and Hsd17b10.
- 3-oxopentanoyl-CoA + CoA → acetyl-CoA + propanoyl-CoA in the mitochondria. acetyl-CoA:propanoyl-CoA 2-C-acetyltransferase (EC 2.3.1.16, 1.1.1.211), encoded by Acaa2 and Hadha and Hadhb.
- (10Z)-heptadecenoyl-CoA + 7 CoA + 6 FAD + 7 H2O + 7 NAD+ → 7 acetyl-CoA + 6 FADH2 + 7 H+ + 7 NADH + propanoyl-CoA in the mitochondria. MAR03396, no gene assigned.
- 9-heptadecenoyl-CoA + 7 CoA + 6 FAD + 7 H2O + 7 NAD+ → 7 acetyl-CoA + 6 FADH2 + 7 H+ + 7 NADH + propanoyl-CoA in the mitochondria. MAR03397, no gene assigned.

Genes: Acad9, Acadl, Acadm, Acadvl, Echs1, Ehhadh, Hadha, Hadh, Hsd17b10, Acaa2, Hadhb, Acadsb